Organism: Rattus norvegicus
Category: Metabolic

Summary:
A triglyceride (TG, triacylglycerol, TAG, or triacylglyceride) is an ester derived from glycerol and three fatty acids. Triglycerides are the main constituents of body fat in humans and other animals, as well as vegetable fat. They are also present in the blood to enable the bidirectional transference of adipose fat and blood glucose from the liver, and are a major component of human skin oils (Wikipedia). De novo biosynthesis of triglycerides is also known as the phosphatidic acid pathway, and it is mainly associated with the liver and adipose tissue. All membrane-localized enzymes are coloured dark green in the image. First, dihydroxyacetone phosphate (or glycerone phosphate) from glycolysis is used by the cytosolic enzyme glycerol-3-phosphate dehydrogenase [NAD(+)] to synthesize sn-glycerol 3-phosphate. Second, the mitochondrial outer membrane enzyme glycerol-3-phosphate acyltransferase esterifies an acyl-group to the sn-1 position of sn-glycerol 3-phosphate to form 1-acyl-sn-glycerol 3-phosphate (lysophosphatidic acid or LPA). The next three steps are localized to the endoplasmic reticulum membrane. The enzyme 1-acyl-sn-glycerol-3-phosphate acyltransferase converts LPA into phosphatidic acid (1,2-diacyl-sn-glycerol 3-phosphate) by esterifying an acyl-group to the sn-2 position of the glycerol backbone. Next, magnesium-dependent phosphatidate phosphatase catalyzes the conversion of phosphatidic acid into diacylglycerol. Last, the enzyme diacylglycerol O-acyltransferase synthesizes triacylglycerol from diacylglycerol and a fatty acyl-CoA.

Proteins:
Glycerol-3-phosphate dehydrogenase [NAD(+)] (Gpd1l, D3ZAP9); Glycerol-3-phosphate acyltransferase 2, mitochondrial (Gpat2, D3ZI76); 1-acylglycerol-3-phosphate O-acyltransferase 1; Lipin 2; Diacylglycerol O-acyltransferase 1 (Dgat1, Q9ERM3)

Metabolites:
Clupanodonoyl-CoA; Coenzyme A; DG(18:0/20:0/0:0); Dihydroxyacetone phosphate; Eicosanoyl-CoA; Glycerol 3-phosphate; Hydrogen Ion; LPA(18:0/0:0); NAD; NADH; PA(18:0/20:0); Phosphate; Stearoyl-CoA; TG(18:0/20:0/22:5(7Z,10Z,13Z,16Z,19Z)); Water

Reactions and transport:
1. NADH + Dihydroxyacetone phosphate + Hydrogen Ion => NAD + Glycerol 3-phosphate; catalysed by Glycerol-3-phosphate dehydrogenase [NAD(+)], cytoplasmic (Gpd1l)
2. Stearoyl-CoA + Glycerol 3-phosphate => Coenzyme A + LPA(18:0/0:0); catalysed by Glycerol-3-phosphate acyltransferase 2, mitochondrial (Gpat2)
3. Transport: LPA(18:0/0:0) [Mitochondrial Outer Membrane] => LPA(18:0/0:0) [Endoplasmic Reticulum Membrane]
4. Eicosanoyl-CoA + LPA(18:0/0:0) => Coenzyme A + PA(18:0/20:0); catalysed by 1-acylglycerol-3-phosphate O-acyltransferase 1
5. PA(18:0/20:0) + Water => DG(18:0/20:0/0:0) + Phosphate; catalysed by Lipin 2
6. Clupanodonoyl-CoA + DG(18:0/20:0/0:0) => Coenzyme A + TG(18:0/20:0/22:5(7Z,10Z,13Z,16Z,19Z)); catalysed by Diacylglycerol O-acyltransferase (Dgat1)

Linked pathways:
Glycolysis via Dihydroxyacetone phosphate

Pathway: De Novo Triacylglycerol Biosynthesis TG(18:0/20:0/22:5(7Z,10Z,13Z,16Z,19Z)) (SMP0089977, PW090997)